AGORA2 Lactobacillus paracasei Zhang: Transport, extracellular (part 2 of 2)
Organism: Lactobacillus paracasei Zhang
159 reactions and 179 genes.
Reactions are grouped by the subsystem they have in other AGORA2 strains.

74. Glycyl-L-tyrosine transport via ABC system (GLYTYRabc)
   ATP [cytoplasm] + Glycyl-L-tyrosine [extracellular] + H2O [cytoplasm] -> ADP [cytoplasm] + Glycyl-L-tyrosine [cytoplasm] + H+ [cytoplasm] + phosphate [cytoplasm]
   Genes: LCAZH_RS09645 or LCAZH_RS09015 or LCAZH_RS07660 or LCAZH_RS09030 or LCAZH_RS09655 or LCAZH_RS09020 or LCAZH_RS07675 or LCAZH_RS09650 or LCAZH_RS01845 or LCAZH_RS09040 or LCAZH_RS01175 or LCAZH_RS07655 or LCAZH_RS09665 or LCAZH_RS05790 or LCAZH_RS13275
   MetaNetX MNXR29611

75. Glycine Reversible Transport via Proton Symport (GLYt2r)
   Glycine [extracellular] + H+ [extracellular] <-> Glycine [cytoplasm] + H+ [cytoplasm]
   Genes: 498216.5.913_7.peg
   MetaNetX MNXR100368

76. H2O Transport via Diffusion (H2Ot)
   H2O [extracellular] <-> H2O [cytoplasm]
   MetaNetX MNXR98641

77. Heme transport via ABC system (HEMEti), EC 3.6.3.41
   ATP [cytoplasm] + H2O [cytoplasm] + Protoheme [extracellular] -> ADP [cytoplasm] + H+ [cytoplasm] + Protoheme [cytoplasm] + phosphate [cytoplasm]
   MetaNetX MNXR76153

78. hexanesulfonate transport via ABC system (HEXSabc)
   ATP [cytoplasm] + H2O [cytoplasm] + hexanesulfonate [extracellular] -> ADP [cytoplasm] + H+ [cytoplasm] + hexanesulfonate [cytoplasm] + phosphate [cytoplasm]
   Genes: unknown gene and LCAZH_RS11460 and LCAZH_RS11455
   MetaNetX MNXR79916

79. Mercury (Hg+2) ABC transporter (HG2abc)
   ATP [cytoplasm] + H2O [cytoplasm] + Hg2+ [cytoplasm] -> ADP [cytoplasm] + H+ [cytoplasm] + Hg2+ [extracellular] + phosphate [cytoplasm]
   Genes: LCAZH_RS00585 or LCAZH_RS08325 or LCAZH_RS13285 or LCAZH_RS00830
   MetaNetX MNXR2956

80. Transport of L-Histidine by Y+ Transporter (HISCAT1)
   L-histidine [cytoplasm] <-> L-histidine [extracellular]
   Genes: 498216.5.538_16.peg

81. Hydroxymethylpyrimidine transport via ABC (HMPyrABC)
   4-Amino-5-hydroxymethyl-2-methylpyrimidine [extracellular] + ATP [cytoplasm] + H2O [cytoplasm] -> 4-Amino-5-hydroxymethyl-2-methylpyrimidine [cytoplasm] + ADP [cytoplasm] + H+ [cytoplasm] + phosphate [cytoplasm]
   Genes: 498216.5.328_26.peg or 498216.5.329_29.peg or 498216.5.330_28.peg

82. L-isoleucine transport via ABC system (ILEabc)
   ATP [cytoplasm] + H2O [cytoplasm] + L-isoleucine [extracellular] -> ADP [cytoplasm] + H+ [cytoplasm] + L-isoleucine [cytoplasm] + phosphate [cytoplasm]
   Genes: 498216.5.276_22.peg or 498216.5.277_23.peg or 498216.5.278_26.peg or 498216.5.279_25.peg or 498216.5.280_24.peg
   MetaNetX MNXR3094

83. L-isoleucine reversible transport via proton symport (ILEt2r)
   H+ [extracellular] + L-isoleucine [extracellular] <-> H+ [cytoplasm] + L-isoleucine [cytoplasm]
   Genes: LCAZH_RS01525 or LCAZH_RS02695
   MetaNetX MNXR3095

84. Transport of L-Isoleucine  via Sodium Symport (ILEt4)
   L-isoleucine [extracellular] + Sodium [extracellular] -> L-isoleucine [cytoplasm] + Sodium [cytoplasm]
   Genes: 498216.5.262_27.peg or 498216.5.497_27.peg
   MetaNetX MNXR100823

85. Transport of Inositol via Proton Symport (INSTt2r), EC 2.6.1.42
   H+ [extracellular] + myo-inositol [extracellular] <-> H+ [cytoplasm] + myo-inositol [cytoplasm]
   Genes: LCAZH_RS08395 or LCAZH_RS01420
   MetaNetX MNXR3112

86. isethionate transport via ABC system (ISETACabc)
   ATP [cytoplasm] + H2O [cytoplasm] + Isethionic acid [extracellular] -> ADP [cytoplasm] + H+ [cytoplasm] + Isethionic acid [cytoplasm] + phosphate [cytoplasm]
   Genes: unknown gene and LCAZH_RS11460 and LCAZH_RS11455
   MetaNetX MNXR3136

87. lactose transport via ABC system (import) (LCTSabc)
   ATP [cytoplasm] + H2O [cytoplasm] + Lactose [extracellular] -> ADP [cytoplasm] + H+ [cytoplasm] + Lactose [cytoplasm] + phosphate [cytoplasm]
   MetaNetX MNXR3207

88. L-cysteate transport via ABC system (LCYSTabc)
   L-cysteate(1-) [extracellular] + ATP [cytoplasm] + H2O [cytoplasm] -> L-cysteate(1-) [cytoplasm] + ADP [cytoplasm] + H+ [cytoplasm] + phosphate [cytoplasm]
   Genes: unknown gene and LCAZH_RS11460 and LCAZH_RS11455
   MetaNetX MNXR27800

89. L-leucine transport via ABC system (LEUabc)
   ATP [cytoplasm] + H2O [cytoplasm] + L-leucine [extracellular] -> ADP [cytoplasm] + H+ [cytoplasm] + L-leucine [cytoplasm] + phosphate [cytoplasm]
   Genes: 498216.5.276_22.peg or 498216.5.277_23.peg or 498216.5.278_26.peg or 498216.5.279_25.peg or 498216.5.280_24.peg
   MetaNetX MNXR3222

90. L-leucine reversible transport via proton symport (LEUt2r)
   H+ [extracellular] + L-leucine [extracellular] <-> H+ [cytoplasm] + L-leucine [cytoplasm]
   Genes: LCAZH_RS01525 or LCAZH_RS02695
   MetaNetX MNXR3223

91. Transport of L-Leucine via Sodium Symport (LEUt4)
   L-leucine [extracellular] + Sodium [extracellular] -> L-leucine [cytoplasm] + Sodium [cytoplasm]
   Genes: 498216.5.262_27.peg or 498216.5.497_27.peg
   MetaNetX MNXR101056

92. L-lysine reversible transport via proton symport (LYSt2r)
   H+ [extracellular] + L-lysine [extracellular] <-> H+ [cytoplasm] + L-lysine [cytoplasm]
   Genes: 498216.5.2687_25.peg
   MetaNetX MNXR3355

93. L-Lactate Reversible Transport via Proton Symport (L_LACt2r)
   H+ [extracellular] + L-lactate [extracellular] <-> H+ [cytoplasm] + L-lactate [cytoplasm]
   MetaNetX MNXR101277

94. maltohexaose transport via ABC system (MALTHXabc)
   ATP [cytoplasm] + H2O [cytoplasm] + Maltohexaose [extracellular] -> ADP [cytoplasm] + H+ [cytoplasm] + Maltohexaose [cytoplasm] + phosphate [cytoplasm]
   Genes: LCAZH_RS04585 or LCAZH_RS04590 or LCAZH_RS04625 or LCAZH_RS04580
   MetaNetX MNXR55687

95. Maltotriose transport via ABC system (MALTTRabc), EC 3.6.3
   ATP [cytoplasm] + H2O [cytoplasm] + maltotriose [extracellular] -> ADP [cytoplasm] + H+ [cytoplasm] + maltotriose [cytoplasm] + phosphate [cytoplasm]
   Genes: LCAZH_RS04580 and LCAZH_RS04585 and LCAZH_RS04625 and LCAZH_RS04590
   MetaNetX MNXR55689

96. maltose transport via ABC system (MALTabc), EC 3.6.3.19
   ATP [cytoplasm] + H2O [cytoplasm] + Maltose [extracellular] -> ADP [cytoplasm] + H+ [cytoplasm] + Maltose [cytoplasm] + phosphate [cytoplasm]
   Genes: LCAZH_RS04625 or LCAZH_RS04625 or LCAZH_RS04570 or (LCAZH_RS04580 and LCAZH_RS04585 and LCAZH_RS04590)
   MetaNetX MNXR3403

97. maltose transport via PEP:Pyr PTS (MALTpts)
   Maltose [extracellular] + Phosphoenolpyruvate [cytoplasm] -> Maltose 6-phosphate [cytoplasm] + Pyruvate [cytoplasm]
   Genes: LCAZH_RS12670 and LCAZH_RS08400 and LCAZH_RS12670 and unknown gene
   MetaNetX MNXR3404

98. mannotriose transport via ABC transporter (MANTRabc)
   ATP [cytoplasm] + H2O [cytoplasm] + mannotriose (beta-1,4) [extracellular] -> ADP [cytoplasm] + H+ [cytoplasm] + mannotriose (beta-1,4) [cytoplasm] + phosphate [cytoplasm]

99. D-mannose transport via PEP:Pyr PTS (MANpts)
   D-Mannose [extracellular] + Phosphoenolpyruvate [cytoplasm] -> D-Mannose 6-phosphate [cytoplasm] + Pyruvate [cytoplasm]
   Genes: LCAZH_RS13425 or (unknown gene and LCAZH_RS08400 and (LCAZH_RS13435 or LCAZH_RS13060) and LCAZH_RS13430 and (LCAZH_RS02315 or LCAZH_RS13435))
   MetaNetX MNXR3429

100. Melibiose transport in via symport, reversible (MELIBt2r)
   H+ [extracellular] + Melibiose [extracellular] <-> H+ [cytoplasm] + Melibiose [cytoplasm]
   Genes: LCAZH_RS08685
   MetaNetX MNXR3479

101. L-methionyl-L-alanine transport via ABC system (METALAabc)
   ATP [cytoplasm] + H2O [cytoplasm] + L-methionyl-L-alanine [extracellular] -> ADP [cytoplasm] + H+ [cytoplasm] + L-methionyl-L-alanine [cytoplasm] + phosphate [cytoplasm]
   Genes: LCAZH_RS09015 or LCAZH_RS09645 or LCAZH_RS09030 or LCAZH_RS09655 or LCAZH_RS07660 or LCAZH_RS09650 or LCAZH_RS09020 or LCAZH_RS07675 or LCAZH_RS09665 or LCAZH_RS05790 or LCAZH_RS13275 or LCAZH_RS01845 or LCAZH_RS07655 or LCAZH_RS09040 or LCAZH_RS01175
   MetaNetX MNXR79907

102. D-methionine transport via ABC system (METDabc)
   ATP [cytoplasm] + H2O [cytoplasm] + D-Methionine [extracellular] -> ADP [cytoplasm] + H+ [cytoplasm] + D-Methionine [cytoplasm] + phosphate [cytoplasm]
   Genes: LCAZH_RS05655 and (LCAZH_RS05640 or LCAZH_RS05645 or LCAZH_RS02350) and unknown gene
   MetaNetX MNXR3489

103. L-methionine S-oxide transport via ABC system (METSOX1abc)
   ATP [cytoplasm] + H2O [cytoplasm] + L-Methionine Sulfoxide [extracellular] -> ADP [cytoplasm] + H+ [cytoplasm] + L-Methionine Sulfoxide [cytoplasm] + phosphate [cytoplasm]
   Genes: (LCAZH_RS05640 or LCAZH_RS02350 or LCAZH_RS05645) and LCAZH_RS05655 and unknown gene
   MetaNetX MNXR3496

104. L-methionine R-oxide transport via ABC system (METSOX2abc)
   ATP [cytoplasm] + H2O [cytoplasm] + L-methionine-R-sulfoxide [extracellular] -> ADP [cytoplasm] + H+ [cytoplasm] + L-methionine-R-sulfoxide [cytoplasm] + phosphate [cytoplasm]
   Genes: unknown gene and (LCAZH_RS02350 or LCAZH_RS05645 or LCAZH_RS05640) and LCAZH_RS05655
   MetaNetX MNXR27805

105. L-methionine transport via ABC system (METabc)
   ATP [cytoplasm] + H2O [cytoplasm] + L-methionine [extracellular] -> ADP [cytoplasm] + H+ [cytoplasm] + L-methionine [cytoplasm] + phosphate [cytoplasm]
   Genes: 498216.5.1080_25.peg or 498216.5.1082_25.peg or 498216.5.1083_23.peg or 498216.5.1084_24.peg or 498216.5.380_26.peg or 498216.5.381_27.peg or 498216.5.382_28.peg or 498216.5.426_25.peg or 498216.5.608_23.peg
   MetaNetX MNXR3503

106. Menaquinone secretion (menaquinone 7) (MK7te)
   Menaquinone 7 [extracellular] -> Menaquinone 7 [cytoplasm]
   MetaNetX MNXR80882

107. mannitol transport via PEP:Pyr PTS (MNLpts)
   D-Mannitol [extracellular] + Phosphoenolpyruvate [cytoplasm] -> D-Mannitol 1-phosphate [cytoplasm] + Pyruvate [cytoplasm]
   Genes: LCAZH_RS08400 and LCAZH_RS13675 and (LCAZH_RS02195 or LCAZH_RS13685) and unknown gene and (LCAZH_RS13685 or LCAZH_RS02195)
   MetaNetX MNXR38088

108. manganese transport via ABC system (MNabc), EC 3.6.3.35
   ATP [cytoplasm] + H2O [cytoplasm] + Mn2+ [extracellular] -> ADP [cytoplasm] + H+ [cytoplasm] + Mn2+ [cytoplasm] + phosphate [cytoplasm]
   Genes: LCAZH_RS11320 and unknown gene and LCAZH_RS11310 and LCAZH_RS11315
   MetaNetX MNXR19986

109. manganese transport in via proton symport (MNt2)
   H+ [extracellular] + Mn2+ [extracellular] -> H+ [cytoplasm] + Mn2+ [cytoplasm]
   Genes: LCAZH_RS00395 or LCAZH_RS09210 or LCAZH_RS11270
   MetaNetX MNXR69476

110. MOPS transport via ABC system (MOPSabc)
   ATP [cytoplasm] + H2O [cytoplasm] + 3-(n-Morpholino)Propanesulfonic Acid [extracellular] -> ADP [cytoplasm] + H+ [cytoplasm] + 3-(n-Morpholino)Propanesulfonic Acid [cytoplasm] + phosphate [cytoplasm]
   Genes: LCAZH_RS11460 and unknown gene and LCAZH_RS11455
   MetaNetX MNXR79918

111. methanesulfonate transport via ABC system (periplasm) (MSO3abc)
   ATP [cytoplasm] + H2O [cytoplasm] + methanesulfonate [extracellular] -> ADP [cytoplasm] + H+ [cytoplasm] + methanesulfonate [cytoplasm] + phosphate [cytoplasm]
   Genes: LCAZH_RS11455 and LCAZH_RS11460 and unknown gene
   MetaNetX MNXR3635

112. Transport of Thf, Extracellular (MTHFTe)
   5-Methyltetrahydrofolate [cytoplasm] -> 5-Methyltetrahydrofolate [extracellular]

113. Nicotinic acid transport by proton symport reversible (NACt2r)
   H+ [cytoplasm] + Nicotinate [cytoplasm] <-> H+ [extracellular] + Nicotinate [extracellular]

114. Sodium Proton Antiporter (H:Na Is 1:1) (NAt3_1)
   H+ [extracellular] + Sodium [cytoplasm] <-> H+ [cytoplasm] + Sodium [extracellular]
   Genes: LCAZH_RS02895 or (LCAZH_RS02895 and unknown gene)
   MetaNetX MNXR101803

115. Nicotinamide transport by proton symport reversible (NCAMt2r)
   H+ [cytoplasm] + Nicotinamide [cytoplasm] <-> H+ [extracellular] + Nicotinamide [extracellular]
   MetaNetX MNXR29121

116. Transport of Ammonium ion (NH4tb), EC 3.2.1.18
   Ammonium [extracellular] <-> Ammonium [cytoplasm]
   MetaNetX MNXR82602

117. O2 transport in via diffusion (O2t5i)
   O2 [extracellular] -> O2 [cytoplasm]

118. Octadecanoate transport via proton symport (OCDCAt2)
   H+ [extracellular] + octadecanoate (n-C18:0) [extracellular] -> H+ [cytoplasm] + octadecanoate (n-C18:0) [cytoplasm]
   MetaNetX MNXR3943

119. Orotate Transporter (OROte)
   H+ [extracellular] + Orotate [extracellular] -> H+ [cytoplasm] + Orotate [cytoplasm]

120. Lead (Pb+2) ABC transporter (PBt)
   ATP [cytoplasm] + H2O [cytoplasm] + Lead [cytoplasm] -> ADP [cytoplasm] + H+ [cytoplasm] + Lead [extracellular] + phosphate [cytoplasm]
   Genes: LCAZH_RS00830 or LCAZH_RS08325 or LCAZH_RS00585 or LCAZH_RS13285
   MetaNetX MNXR94339

121. phosphate transport via ABC system (PIabc), EC 3.6.3.27
   ATP [cytoplasm] + H2O [cytoplasm] + phosphate [extracellular] -> ADP [cytoplasm] + H+ [cytoplasm] + 2 phosphate [cytoplasm]
   Genes: LCAZH_RS04350 and LCAZH_RS04355 and (LCAZH_RS04345 or LCAZH_RS06155) and (LCAZH_RS04365 or LCAZH_RS04360)
   MetaNetX MNXR4293

122. Pantothenate transport via ECF transporter (PNTOabc)
   ATP [cytoplasm] + H2O [cytoplasm] + (R)-Pantothenate [extracellular] -> ADP [cytoplasm] + H+ [cytoplasm] + phosphate [cytoplasm] + (R)-Pantothenate [cytoplasm]

123. L-proline transport via ABC system (PROabc)
   ATP [cytoplasm] + H2O [cytoplasm] + L-proline [extracellular] -> ADP [cytoplasm] + H+ [cytoplasm] + phosphate [cytoplasm] + L-proline [cytoplasm]
   Genes: LCAZH_RS12280 or LCAZH_RS01970 or LCAZH_RS12285 or LCAZH_RS01965
   MetaNetX MNXR4453

124. Putrescine-ABC transport (PTRCabc), EC 3.6.3.31
   ATP [cytoplasm] + H2O [cytoplasm] + Putrescine [extracellular] -> ADP [cytoplasm] + H+ [cytoplasm] + phosphate [cytoplasm] + Putrescine [cytoplasm]
   Genes: unknown gene and LCAZH_RS04700 and LCAZH_RS04705 and unknown genes and LCAZH_RS04715 and LCAZH_RS04710
   MetaNetX MNXR29076

125. Pyridoxamine transport via ECF transporter (PYDAMabc)
   ATP [cytoplasm] + H2O [cytoplasm] + Pyridoxamine [extracellular] -> ADP [cytoplasm] + H+ [cytoplasm] + phosphate [cytoplasm] + Pyridoxamine [cytoplasm]

126. Pyridoxine transport via ECF transporter (PYDXNabc)
   ATP [cytoplasm] + H2O [cytoplasm] + Pyridoxine [extracellular] -> ADP [cytoplasm] + H+ [cytoplasm] + phosphate [cytoplasm] + Pyridoxine [cytoplasm]
   Genes: 498216.5.512_17.peg

127. Pyridoxal transport via ECF transporter (PYDXabc)
   ATP [cytoplasm] + H2O [cytoplasm] + Pyridoxal [extracellular] -> ADP [cytoplasm] + H+ [cytoplasm] + phosphate [cytoplasm] + Pyridoxal [cytoplasm]

128. Ubiquinone-8 uptake via ABC transporter (Q8abc)
   ATP [cytoplasm] + H2O [cytoplasm] + Ubiquinone-8 [extracellular] -> ADP [cytoplasm] + H+ [cytoplasm] + phosphate [cytoplasm] + Ubiquinone-8 [cytoplasm]

129. riboflavin transport in via proton symport reversible (RIBFLVt2r)
   H+ [extracellular] + Riboflavin [extracellular] <-> H+ [cytoplasm] + Riboflavin [cytoplasm]
   MetaNetX MNXR4624

130. Riboflavin Transport (ATP Dependent) (RIBFLVt3)
   ATP [cytoplasm] + H2O [cytoplasm] + Riboflavin [extracellular] -> ADP [cytoplasm] + H+ [cytoplasm] + phosphate [cytoplasm] + Riboflavin [cytoplasm]
   Genes: 498216.5.1272.peg
   MetaNetX MNXR104031

131. salicin transport via PEP:Pyr PTS (SALCpts)
   Phosphoenolpyruvate [cytoplasm] + Salicin [extracellular] -> Pyruvate [cytoplasm] + Salicin 6-phosphate [cytoplasm]
   Genes: (LCAZH_RS10225 or LCAZH_RS05275) and unknown gene and (LCAZH_RS05275 or LCAZH_RS10225) and (LCAZH_RS10225 or LCAZH_RS05275) and LCAZH_RS08400
   MetaNetX MNXR55898

132. D sorbitol transport via PEPPyr PTS (SBTpts)
   Phosphoenolpyruvate [cytoplasm] + D-glucitol [extracellular] -> Pyruvate [cytoplasm] + D-Sorbitol 6-phosphate [cytoplasm]
   Genes: LCAZH_RS08400 and LCAZH_RS12885 and unknown gene and LCAZH_RS12880 and LCAZH_RS12890
   MetaNetX MNXR4785

133. L-serine reversible transport via proton symport (SERt2r)
   H+ [extracellular] + L-serine [extracellular] <-> H+ [cytoplasm] + L-serine [cytoplasm]
   Genes: LCAZH_RS04835
   MetaNetX MNXR104352

134. sulfate transport in via proton symport (SO4t2)
   H+ [extracellular] + sulfate [extracellular] <-> H+ [cytoplasm] + sulfate [cytoplasm]
   MetaNetX MNXR4870

135. spermidine transport via ABC system (SPMDabc), EC 3.6.3.31
   ATP [cytoplasm] + H2O [cytoplasm] + Spermidine [extracellular] -> ADP [cytoplasm] + H+ [cytoplasm] + phosphate [cytoplasm] + Spermidine [cytoplasm]
   Genes: unknown gene and LCAZH_RS04700 and LCAZH_RS04705 and unknown genes and LCAZH_RS04710 and LCAZH_RS04715
   MetaNetX MNXR29075

136. succinate transport via proton symport (SUCCt2r)
   H+ [extracellular] + Succinate [extracellular] <-> H+ [cytoplasm] + Succinate [cytoplasm]
   MetaNetX MNXR4949

137. sucrose transport via PEP:Pyr PTS (SUCpts), EC 2.7.1.69
   Phosphoenolpyruvate [cytoplasm] + Sucrose [extracellular] -> Pyruvate [cytoplasm] + Sucrose 6-phosphate [cytoplasm]
   Genes: LCAZH_RS09820 and unknown gene and LCAZH_RS09820 and LCAZH_RS08400
   MetaNetX MNXR4963

138. sulfoacetate transport via ABC system (SULFACabc)
   ATP [cytoplasm] + H2O [cytoplasm] + sulfoacetate [extracellular] -> ADP [cytoplasm] + H+ [cytoplasm] + phosphate [cytoplasm] + sulfoacetate [cytoplasm]
   Genes: LCAZH_RS11455 and unknown gene and LCAZH_RS11460
   MetaNetX MNXR4964

139. D-Tagatose transport via ABC system (TAGATabc)
   ATP [cytoplasm] + H2O [cytoplasm] + D-tagatose [extracellular] -> ADP [cytoplasm] + H+ [cytoplasm] + phosphate [cytoplasm] + D-tagatose [cytoplasm]

140. taurine transport via ABC system (TAURabc), EC 3.6.3.36
   ATP [cytoplasm] + H2O [cytoplasm] + Taurine [extracellular] -> ADP [cytoplasm] + H+ [cytoplasm] + phosphate [cytoplasm] + Taurine [cytoplasm]
   Genes: (unknown gene and LCAZH_RS11460 and LCAZH_RS11455) or LCAZH_RS11440 or LCAZH_RS01010 or LCAZH_RS01015
   MetaNetX MNXR4988

141. Tetrahydrofolate secretion (THFte)
   5,6,7,8-Tetrahydrofolate [cytoplasm] -> 5,6,7,8-Tetrahydrofolate [extracellular]

142. thiamine transport via ABC system (THMabc)
   ATP [cytoplasm] + H2O [cytoplasm] + Thiamin [extracellular] -> ADP [cytoplasm] + H+ [cytoplasm] + phosphate [cytoplasm] + Thiamin [cytoplasm]
   Genes: 498216.5.1651.peg
   MetaNetX MNXR5051

143. trehalose transport via PEP:Pyr PTS (TREpts), EC 2.7.1.69
   Phosphoenolpyruvate [cytoplasm] + Trehalose [extracellular] -> Pyruvate [cytoplasm] + alpha,alpha-Trehalose 6-phosphate [cytoplasm]
   Genes: LCAZH_RS08400 and LCAZH_RS02830 and LCAZH_RS02830 and unknown gene
   MetaNetX MNXR5126

144. uracil transport in via proton symport (URAt2)
   H+ [extracellular] + uracil [extracellular] -> H+ [cytoplasm] + uracil [cytoplasm]
   Genes: LCAZH_RS06960

145. Urea Transport via Facilitate Diffusion (UREAt)
   Urea [extracellular] <-> Urea [cytoplasm]
   MetaNetX MNXR105156

146. L-valine transport via ABC system (VALabc)
   ATP [cytoplasm] + H2O [cytoplasm] + L-valine [extracellular] -> ADP [cytoplasm] + H+ [cytoplasm] + phosphate [cytoplasm] + L-valine [cytoplasm]
   Genes: 498216.5.276_22.peg or 498216.5.277_23.peg or 498216.5.278_26.peg or 498216.5.279_25.peg or 498216.5.280_24.peg
   MetaNetX MNXR5322

147. L-valine reversible transport via proton symport (VALt2r)
   H+ [extracellular] + L-valine [extracellular] <-> H+ [cytoplasm] + L-valine [cytoplasm]
   Genes: LCAZH_RS02695 or LCAZH_RS01525
   MetaNetX MNXR5323

148. L-Valine Transport in via Sodium Symport (VALt4)
   Sodium [extracellular] + L-valine [extracellular] -> Sodium [cytoplasm] + L-valine [cytoplasm]
   Genes: 498216.5.262_27.peg or 498216.5.497_27.peg
   MetaNetX MNXR105189

149. xanthine transport in via proton symport (XANt2)
   H+ [extracellular] + Xanthine [extracellular] -> H+ [cytoplasm] + Xanthine [cytoplasm]
   Genes: 498216.5.1019.peg

150. Major Facilitator(MFS) TCDB:2.A.1.14.6 (r2137)
   Chloride [extracellular] <-> Chloride [cytoplasm]
   MetaNetX MNXR1218

151. Copper transport via ABC system (Cuabc), EC 3.6.3.4
   ATP [cytoplasm] + Cu2+ [extracellular] + H2O [cytoplasm] -> ADP [cytoplasm] + Cu2+ [cytoplasm] + H+ [cytoplasm] + phosphate [cytoplasm]
   Genes: LCAZH_RS08325 or LCAZH_RS00585 or LCAZH_RS13285 or LCAZH_RS00830 or WP_013245824.1
   MetaNetX MNXR19990

152. Copper export via ATPase (Cut1), EC 3.6.3, 3.6.3.4
   ATP [cytoplasm] + Cu2+ [cytoplasm] + H2O [cytoplasm] -> ADP [cytoplasm] + Cu2+ [extracellular] + H+ [cytoplasm] + phosphate [cytoplasm]
   Genes: LCAZH_RS13285 or LCAZH_RS08325 or LCAZH_RS00585 or WP_013245824.1 or LCAZH_RS00830
   MetaNetX MNXR19990

153. Folate Transport by ABCa11 (FOLABCCte)
   ATP [cytoplasm] + Folate [cytoplasm] + H2O [cytoplasm] -> ADP [cytoplasm] + Folate [extracellular] + H+ [cytoplasm] + phosphate [cytoplasm]
   Genes: 498216.5.2092_25.peg

154. Folate transport via ECF transporter (FOLabc)
   ATP [cytoplasm] + Folate [extracellular] + H2O [cytoplasm] -> ADP [cytoplasm] + Folate [cytoplasm] + H+ [cytoplasm] + phosphate [cytoplasm]

155. Folate secretion (FOLte)
   Folate [cytoplasm] -> Folate [extracellular]

156. magnesium transport via ABC system (MG2abc), EC 3.6.3.2
   ATP [cytoplasm] + H2O [cytoplasm] + magnesium [extracellular] -> ADP [cytoplasm] + H+ [cytoplasm] + magnesium [cytoplasm] + phosphate [cytoplasm]
   MetaNetX MNXR3513

157. magnesium transport in/out via permease (no H+) (MGt5)
   magnesium [cytoplasm] <-> magnesium [extracellular]
   Genes: WP_003564155.1 or LCAZH_RS03395 or LCAZH_RS00385 or LCAZH_RS04220
   MetaNetX MNXR3516

158. D-ribose transport out via ABC system (RIBABCte)
   ATP [cytoplasm] + H2O [cytoplasm] + D-ribose [cytoplasm] -> ADP [cytoplasm] + H+ [cytoplasm] + phosphate [cytoplasm] + D-ribose [extracellular]
   Genes: LCAZH_RS01935 and LCAZH_RS01930 and LCAZH_RS01925 and LCAZH_RS01940
   MetaNetX MNXR69860

159. D-ribose transport via ABC system (RIBabc), EC 3.6.3.17
   ATP [cytoplasm] + H2O [cytoplasm] + D-ribose [extracellular] -> ADP [cytoplasm] + H+ [cytoplasm] + phosphate [cytoplasm] + D-ribose [cytoplasm]
   Genes: LCAZH_RS01930 and LCAZH_RS01935 and LCAZH_RS01925 and LCAZH_RS01940
   MetaNetX MNXR69860